One subsystem of iMF721 4 April 2014 (combogenomics/SyntheticMicrobialLoop), a genome-scale metabolic model of an organism or community that the file does not name: 19 reactions and 24 genes.
The model file names no subsystems; reactions are grouped by the subsystem or pathway that their identifiers have in BiGG, VMH, KEGG or MetaCyc, so a group may be only a fragment of its pathway.

reaction | equation | compartment | EC | gene rule | PMID
D-Glyceraldehyde-3-phosphate:NAD+ oxidoreductase(phosphorylating) | NAD + Phosphate + Glyceraldehyde3-phosphate <-> NADH + 1,3-Bisphospho-D-glycerate | cytosol | 1.2.1.13 | (PSHAb0182) or (PSHAa1368) | -
D-Glyceraldehyde-3-phosphate:NADP+ oxidoreductase(phosphorylating) | NADP + Phosphate + Glyceraldehyde3-phosphate <-> NADPH + 1,3-Bisphospho-D-glycerate | cytosol | 1.2.1.12 | PSHAa1900 | -
ATP:3-phospho-D-glycerate 1-phosphotransferase | ATP + H+ + 3-Phosphoglycerate <-> ADP + 1,3-Bisphospho-D-glycerate | cytosol | 2.7.2.3 | PSHAa0595 | -
2-Phospho-D-glycerate hydro-lyase | 2-Phospho-D-glycerate <-> H2O + Phosphoenolpyruvate | cytosol | 4.2.1.11 | PSHAa0742 | -
ATP:pyruvate O2-phosphotransferase | ATP + Pyruvate <-> ADP + Phosphoenolpyruvate | cytosol | 2.7.1.40 | PSHAa1406 | -
alpha-D-Glucose 1-phosphate 1,6-phosphomutase | Glucose-1-phosphate <-> D-glucose-6-phosphate | cytosol | 5.4.2.5 | PSHAa1634 | -
alpha-D-Glucose 6-phosphate ketol-isomerase | D-glucose-6-phosphate <-> beta-D-Glucose 6-phosphate | cytosol | 5.1.3.15 | PSHAa1139 | -
beta-D-Glucose 6-phosphate ketol-isomerase | beta-D-Glucose 6-phosphate <-> D-fructose-6-phosphate | cytosol | 5.3.1.9 | PSHAa1139 | -
Ethanol:NAD+ oxidoreductase | NAD + Ethanol <-> NADH + H+ + Acetaldehyde | cytosol | 1.1.1.1 | (PSHAa2208) or (PSHAa1488) or (PSHAb0511) | -
Acetaldehyde:NAD+ oxidoreductase | H2O + NAD + Acetaldehyde -> NADH + Acetate + 2 H+ | cytosol | 1.2.1.5 | PSHAb0219 | -
Acetate:CoA ligase (AMP-forming) | ATP + CoA + Acetate + H+ -> PPi + AMP + Acetyl-CoA | cytosol | 6.2.1.1 | PSHAa0698 | -
acetyl-CoA:enzyme N6-(dihydrolipoyl)lysine S-acetyltransferase | Acetyl-CoA + Dihydrolipoamide <-> CoA + S-Acetyldihydrolipoamide | cytosol | 2.3.1.12 | PSHAa0392 | -
2-(alpha-Hydroxyethyl)thiamine diphosphate:lipoamide | Lipoamide + 2-Hydroxyethyl-ThPP <-> TPP + S-Acetyldihydrolipoamide | cytosol | 1.2.4.1 | PSHAa0391 | -
pyruvate:thiamin diphosphate acetaldehydetransferase | Pyruvate + TPP + H+ -> CO2 + 2-Hydroxyethyl-ThPP | cytosol | 1.2.4.1 | (PSHAa2770 and PSHAa2771 and PSHAa0391) or (PSHAb0464 and PSHAb0463) | -
2-Phospho-D-glycerate 2,3-phosphomutase | 2-Phospho-D-glycerate <-> 3-Phosphoglycerate | cytosol | 5.4.2.4 | PSHAa0366 | -
alpha-D-Glucose 1-epimerase | D-Glucose <-> beta-D-Glucose | cytosol | 5.1.3.3 | PSHAa1767 | -
ATP:D-glucose 6-phosphotransferase | ATP + beta-D-Glucose -> ADP + beta-D-Glucose 6-phosphate | cytosol | 2.7.1.1 | PSHAa1364 | -
ATP:oxaloacetate carboxy-lyase (transphosphorylating) | ATP + Oxaloacetate + H+ -> ADP + CO2 + Phosphoenolpyruvate | cytosol | 4.1.1.49 | PSHAa0228 | -
D-Glyceraldehyde-3-phosphate ketol-isomerase | Glyceraldehyde3-phosphate <-> Glycerone-phosphate | cytosol | 5.3.1.1 | PSHAa0873 | -

Genes: PSHAa2770, PSHAa2771, PSHAa0391, PSHAb0464, PSHAb0463, PSHAb0182, PSHAa1368, PSHAa0742, PSHAa0698, PSHAa1364, PSHAa1634, PSHAa2208, PSHAa1488, PSHAb0511, PSHAa0392, PSHAa0366, PSHAa1767, PSHAb0219, PSHAa1139, PSHAa1406, PSHAa1900, PSHAa0228, PSHAa0595, PSHAa0873

Subsystem: Glycolysis / Gluconeogenesis